SRR9222072.asm1 (Gibbons-Lab/2021_microbiome_course_data): Nitrogen metabolism
Organism: an organism or community that the file does not name
14 reactions and 8 genes.
The model file names no subsystems; reactions are grouped by the subsystem or pathway that their identifiers have in BiGG, VMH, KEGG or MetaCyc, so a group may be only a fragment of its pathway.

1. Allantoinase, EC 3.5.2.5
   Allantoin + H2O -> Allantoate + H+  (cytosol)
   Genes: k79_37_26

2. L-glutamate ferredoxin oxidoreductase, EC 1.4.7.1
   2-Oxoglutarate + 2 Reduced ferredoxin + L-Glutamine + 2 H+ -> 2 Oxidized ferredoxin + 2 L-Glutamate  (cytosol)
   Genes: k79_9_13

3. Carboxylic acid dissociation
   CO2 + H2O <-> Carbonic acid  (cytosol)
   Genes: k79_87_54

4. NADH:flavorubredoxin oxidoreductase, EC 1.7.1.14
   H+ + Nicotinamide adenine dinucleotide - reduced + 2 Nitric oxide -> H2O + Nitrous oxide + Nicotinamide adenine dinucleotide  (cytosol)
   Genes: k79_37_16 or k79_84_1

5. Nitrous oxide reductase (nadh), EC 1.7.99.6
   H+ + Nitrous oxide + Nicotinamide adenine dinucleotide - reduced -> H2O + Nitrogen + Nicotinamide adenine dinucleotide  (cytosol)
   Genes: k79_77_8

6. Nitric oxide dioxygenase, EC 1.14.12.17
   Nicotinamide adenine dinucleotide - reduced + 2 Nitric oxide + 2 O2 -> H+ + Nicotinamide adenine dinucleotide + 2 Nitrate  (cytosol)
   Genes: k79_121_19

7. Ferredoxin-nitrate reductase, EC 1.7.7.2
   2 Reduced ferredoxin + 2 H+ + Nitrate -> 2 Oxidized ferredoxin + H2O + Nitrite  (cytosol)
   Genes: k79_90_86

8. Nitrite Reductase (NADPH), EC 1.7.1.4
   5 H+ + 3 Nicotinamide adenine dinucleotide phosphate - reduced + Nitrite -> 2 H2O + 3 Nicotinamide adenine dinucleotide phosphate + Ammonium  (cytosol)
   Genes: k79_37_16

9. Nitrite reductase (NADH)
   4 H+ + 3 Nicotinamide adenine dinucleotide - reduced + Nitrite -> H2O + 3 Nicotinamide adenine dinucleotide + Ammonium hydroxide  (cytosol)
   Genes: k79_37_16

10. Nitrite reductase (NADPH), EC 1.7.1.4
   4 H+ + 3 Nicotinamide adenine dinucleotide phosphate - reduced + Nitrite -> H2O + 3 Nicotinamide adenine dinucleotide phosphate + Ammonium hydroxide  (cytosol)
   Genes: k79_37_16

11. Nitrate reductase (NADH), EC 1.7.1.1, 1.7.1.2
   H+ + Nicotinamide adenine dinucleotide - reduced + Nitrate -> H2O + Nicotinamide adenine dinucleotide + Nitrite  (cytosol)
   Genes: k79_90_86

12. Nitric oxide dioxygenase, EC 1.14.12.17
   Nicotinamide adenine dinucleotide phosphate - reduced + 2 Nitric oxide + 2 O2 -> H+ + Nicotinamide adenine dinucleotide phosphate + 2 Nitrate  (cytosol)
   Genes: k79_121_19

13. Nitrite Reductase (Ubiquinole-8, periplasm)
   2 H+ [periplasm] + Nitrite [periplasm] + 3 Ubiquinol-8 [cytosol] -> 2 H2O [periplasm] + Ammonium [periplasm] + 3 Ubiquinone-8 [cytosol]

14. Ureidoglycolate hydrolase, EC 3.5.1.116, 3.5.3.19
   H2O + 2 H+ + (-)-Ureidoglycolate -> CO2 + Glyoxylate + 2 Ammonium  (cytosol)